filtered-Reactions.tbl (DriesClose/Validation-PaRMMoSaHN): D-galactose detoxification
Organism: an organism or community that the file does not name
6 reactions and 4 genes.

reaction | equation | compartment | EC | gene rule | PMID
rxn00214_c0: UDPglucose 4-epimerase | UDP-glucose <-> UDP-galactose | cytosol | 5.1.3.2 | MAHDIM_11410 | -
rxn00355_c0: UTP:alpha-D-galactose-1-phosphate uridylyltransferase | UTP + D-Galactose 1-phosphate <-> PPi + UDP-galactose | cytosol | 2.7.7.64, 2.7.7.10 | MAHDIM_04900 | -
rxn00295_c0: UDP-N-acetyl-D-glucosamine 4-epimerase | UDP-N-acetylglucosamine <-> UDP-N-acetyl-D-galactosamine | cytosol | 5.1.3.2 | MAHDIM_01670 or MAHDIM_11410 | -
rxn00808_c0: ATP:D-galactose 1-phosphotransferase | ATP + Galactose -> H+ + ADP + D-Galactose 1-phosphate | cytosol | 2.7.1.6 | MAHDIM_11430 | -
rxn02138_c0: dTDPglucose 4-epimerase | dTDPglucose <-> dTDP-galactose | cytosol | 5.1.3.2 | MAHDIM_11410 | -
rxn15120_c0: ATP:D-galactose 1-phosphotransferase | ATP + beta D-Galactose -> H+ + ADP + D-Galactose 1-phosphate | cytosol | 2.7.1.6 | MAHDIM_11430 | -

Genes: MAHDIM_11410, MAHDIM_01670, MAHDIM_04900, MAHDIM_11430